One subsystem of Gut microbiome atlas model msp_0345, a genome-scale metabolic model of Faecalibacterium prausnitzii 8 (metagenomic species pangenome msp_0345): 14 reactions.
The model file names no subsystems; reactions are grouped by the subsystem or pathway that their identifiers have in BiGG, VMH, KEGG or MetaCyc, so a group may be only a fragment of its pathway.

1. L-2-Aminoadipate:2-oxoglutarate aminotransferase, EC 2.6.1.39
   2-Oxoglutarate + L-2-Aminoadipate ⇌ L-Glutamate + 2-Oxoadipate  (cytosol)

2. Acetyl-L,L-diaminopimelate aminotransferase, EC 2.6.1.-
   2-Oxoglutarate + N-acetyl-LL-2,6-diaminopimelate ⇌ L-Glutamate + L-2-Acetamido-6-oxopimelate  (cytosol)

3. N-Succinyl-L-2,6-diaminoheptanedioate:2-ocoglytarate, EC 2.6.1.17
   2-Oxoglutarate + N-Succinyl-L-2,6-diaminopimelate ⇌ L-Glutamate + N-Succinyl-L-2-amino-6-oxopimelate  (cytosol)

4. Acetyl-CoA:L-2,3,4,5-tetrahydrodipicolinate N2-acetyltransferase, EC 2.3.1.89
   H2O + Acetyl-CoA + tetrahydrodipicolinate ⇌ CoA + L-2-Acetamido-6-oxopimelate  (cytosol)

5. N6-Acetyl-LL-2,6-diaminoheptanedioate amidohydrolase, EC 3.5.1.47
   H2O + N-acetyl-LL-2,6-diaminopimelate → Acetate + LL-2,6-Diaminopimelate  (cytosol)

6. N-Succinyl-LL-2,6-diaminoheptanedioate amidohydrolase, EC 3.5.1.18
   H2O + N-Succinyl-L-2,6-diaminopimelate ⇌ Succinate + LL-2,6-Diaminopimelate  (cytosol)

7. LL-2,6-Diaminoheptanedioate 2-epimerase, EC 5.1.1.7
   LL-2,6-Diaminopimelate ⇌ meso-2,6-Diaminopimelate  (cytosol)

8. meso-2,6-Diaminoheptanedioate carboxy-lyase, EC 4.1.1.20
   H+ + meso-2,6-Diaminopimelate → CO2 + L-Lysine  (cytosol)

9. N6-(L-1,3-Dicarboxypropyl)-L-lysine:NAD+ oxidoreductase, EC 1.5.1.7
   NADH + 2-Oxoglutarate + L-Lysine + H+ → H2O + NAD + Saccharopine  (cytosol)

10. UDP-N-acetylmuramoyl-L-alanyl-D-glutamate:meso-2,6-, EC 6.3.2.13
   ATP + meso-2,6-Diaminopimelate + UDP-N-acetylmuramoyl-L-alanyl-D-glutamate → ADP + Phosphate + H+ + UDP-N-acetylmuramoyl-L-alanyl-D-gamma-glutamyl-meso-2-6-diaminopimelate  (cytosol)

11. UDP-N-acetylmuramoyl-L-alanyl-D-glutamyl-meso-2,6-, EC 6.3.2.10, 6.3.2.15
   ATP + Ala-Ala + UDP-N-acetylmuramoyl-L-alanyl-D-gamma-glutamyl-meso-2-6-diaminopimelate → ADP + Phosphate + H+ + UDP-N-acetylmuramoyl-L-alanyl-D-glutamyl-6-carboxy-L-lysyl-D-alanyl- D-alanine  (cytosol)

12. LL-2,6-diaminoheptanedioate:2-oxoglutarate aminotransferase, EC 2.6.1.83
   2-Oxoglutarate + LL-2,6-Diaminopimelate → H2O + L-Glutamate + H+ + tetrahydrodipicolinate  (cytosol)

13. 2,3,4,5-Tetrahydrodipicolinate:NAD+ oxidoreductase, EC 1.3.1.26
   NAD + tetrahydrodipicolinate ⇌ NADH + H+ + Dihydrodipicolinate  (cytosol)

14. 2,3,4,5-Tetrahydrodipicolinate:NADP+ oxidoreductase, EC 1.3.1.26
   NADP + tetrahydrodipicolinate ⇌ NADPH + H+ + Dihydrodipicolinate  (cytosol)

Subsystem: Lysine biosynthesis